AGORA2 Escherichia coli p0305293 1: Biotin metabolism
Organism: Escherichia coli p0305293 1
17 reactions and 9 genes.

1. 8-amino-7-oxononanoate synthase (AOXSr), EC 2.3.1.47
   L-alanine + H+ + Pimeloyl-CoA <-> 8-Amino-7-oxononanoate + CO2 + CoA  (cytosol)
   MetaNetX MNXR733

2. adenosylmethionine-8-amino-7-oxononanoate transaminase (AMAOTr), EC 2.6.1.62
   8-Amino-7-oxononanoate + S-Adenosyl-L-methionine <-> S-Adenosyl-4-methylthio-2-oxobutanoate + 7,8-Diaminononanoate  (cytosol)
   Genes: 1116089.3.990.peg
   MetaNetX MNXR700

3. dethiobiotin synthase (DBTS), EC 6.3.3.3
   ATP + CO2 + 7,8-Diaminononanoate -> ADP + Dethiobiotin + 3 H+ + phosphate  (cytosol)
   Genes: 1116089.3.2030.peg or 1116089.3.994.peg
   MetaNetX MNXR1455

4. Biotin synthase (BTS4), EC 2.8.1.6
   S-Adenosyl-L-methionine + Dethiobiotin + Sulfur -> Biotin + 5-Deoxyadenosine + H+ + L-methionine  (cytosol)
   Genes: 1116089.3.991.peg
   MetaNetX MNXR81823

5. Biotin sulfoxide reductase (BSORx), EC 1.-.-.-
   d-biotin d-sulfoxide + H+ + NADH -> Biotin + H2O + NAD+  (cytosol)
   Genes: ECP03052931_RS21870
   MetaNetX MNXR26767

6. Biotin sulfoxide reductase (BSORy), EC 1.-.-.-
   d-biotin d-sulfoxide + H+ + NADPH -> Biotin + H2O + NADP+  (cytosol)
   Genes: ECP03052931_RS21870
   MetaNetX MNXR26768

7. biotin-carboxyl-carrier-protein:carbon-dioxide ligase (ADP-forming) (BTNCLi)
   Holocarboxylase (biotin covalent bound to Lys residue of apoC) + ATP + Bicarbonate -> ADP + Carboxybiotin-carboxyl-carrier protein + H+ + phosphate  (cytosol)
   Genes: ECP03052931_RS20315 and unknown gene and ECP03052931_RS20015 and ECP03052931_RS20010

8. Malonyl-CoA methyltransferase BioC (MALCOAMT), EC 2.1.1.197
   S-Adenosyl-L-methionine + Malonyl-CoA -> S-Adenosyl-L-homocysteine + Malonyl-CoA methyl ester  (cytosol)

9. Malonyl-CoA condensation catalyzed by FabH (MALCOACD)
   H+ + Malonyl-[acyl-carrier protein] + Malonyl-CoA methyl ester -> 3-ketoglutaryl-ACP methyl ester + CO2 + CoA  (cytosol)

10. 3-ketoacyl-ACP-reductase (FabG) (3OAACPR1)
   3-ketoglutaryl-ACP methyl ester + H+ + NADPH -> 3-hydroxyglutaryl-ACP methyl ester + NADP+  (cytosol)

11. 3-hydroxyacyl-ACP-dehydratase (FabZ) (3HACPR1)
   3-hydroxyglutaryl-ACP methyl ester -> Enoylglutaryl-ACP methyl ester + H2O  (cytosol)

12. Enoyl-ACP-reductase (FabI) (EACPR1)
   Enoylglutaryl-ACP methyl ester + H+ + NADPH -> Glutaryl-ACP methyl ester + NADP+  (cytosol)

13. Glutaryl-ACP condensation catalyzed by FabB or FabF (GACPCD)
   Glutaryl-ACP methyl ester + H+ + Malonyl-[acyl-carrier protein] -> 3-ketopimeloyl-ACP methyl ester + acyl carrier protein + CO2  (cytosol)

14. 3-ketoacyl-ACP-reductase (FabG) (3OAACPR2)
   3-ketopimeloyl-ACP methyl ester + H+ + NADPH -> 3-hydroxypimeloyl-ACP methyl ester + NADP+  (cytosol)

15. 3-hydroxyacyl-ACP-dehydratase (FabZ) (3HACPR2)
   3-hydroxypimeloyl-ACP methyl ester -> Enoylpimeloyl-ACP methyl ester + H2O  (cytosol)

16. Enoyl-ACP-reductase (FabI) (EACPR2)
   Enoylpimeloyl-ACP methyl ester + H+ + NADPH -> NADP+ + Pimeloyl-ACP methyl ester  (cytosol)

17. Cleavage of ester from pimeloyl-ACP methyl ester (BioH) (PMACPME), EC 3.1.1.85
   H2O + Pimeloyl-ACP methyl ester -> H+ + methanol + Pimeloyl-ACP  (cytosol)
   Genes: 1116089.3.4193_4.peg

Genes: 1116089.3.990.peg, ECP03052931_RS21870, ECP03052931_RS20315, ECP03052931_RS20015, ECP03052931_RS20010, 1116089.3.991.peg, 1116089.3.2030.peg, 1116089.3.994.peg, 1116089.3.4193_4.peg